cyanophycin metabolism in Bacteroidales bacterium UBA3300
Subsystem of 1950481.0 (lanl/friendlyNets), a genome-scale metabolic model of Bacteroidales bacterium UBA3300. It holds 4 reactions and 2 genes.
The model file names no subsystems; reactions are grouped by the subsystem or pathway that their identifiers have in BiGG, VMH, KEGG or MetaCyc, so a group may be only a fragment of its pathway.

- [L-4-(L-arginin-2-N-yl)aspartate]3 + ATP + L-Aspartate ⇌ cyanophycin primer-L-aspartate + ADP + Phosphate + H+ in the cytosol. rxn46365_c0 (EC 6.3.2.29), encoded by MDA3822456.1.
- ATP + L-Arginine + cyanophycin primer-L-aspartate ⇌ ADP + Phosphate + [L-4-(L-arginin-2-N-yl)aspartic acid]n in the cytosol. rxn46344_c0 (EC 6.3.2.30), encoded by MDA3822456.1.
- [L-4-(L-arginin-2-N-yl)aspartic acid]n + ATP + L-Aspartate ⇌ Cyanophycin-aspartate + ADP + Phosphate in the cytosol. CphA (ambiguous) (EC 6.3.2.29), encoded by MDA3822456.1.
- H2O + [L-4-(L-arginin-2-N-yl)aspartic acid]n ⇌ (2S)-2-{[(3S)-3-azaniumyl-3-carboxylatopropanoyl]amino}-5-{[azaniumyl(imino)methyl]amino}pentanoate in the cytosol. rxn42177_c0 (EC 3.4.15.6), encoded by MDA3822455.1.